One subsystem of 1174_or_mb1_mdr_rdr_dp_mb2_lib_bz_fix (JorgeAEP/JorgeEspejel_MasterThesis), a genome-scale metabolic model of an organism or community that the file does not name: 8 reactions and 9 genes.
The model file names no subsystems; reactions are grouped by the subsystem or pathway that their identifiers have in BiGG, VMH, KEGG or MetaCyc, so a group may be only a fragment of its pathway.

1. Isocitrate lyase, EC 4.1.3.1
   Isocitrate => Glyoxylate + Succinate  (cytosol)
   Genes: CMLODL_02430
   Rhea 13245, 13246; KEGG R00479; MetaNetX MNXR100789

2. Malate synthase, EC 2.3.3.9
   Acetyl-CoA + Glyoxylate + H2O => CoA + H+ + L-Malate  (cytosol)
   Genes: CMLODL_04915
   Rhea 18181, 18182; KEGG R00472; MetaNetX MNXR101347

3. Malic enzyme (NAD), EC 1.1.1.38, 1.1.1.39
   L-Malate + NAD+ => CO2 + NADH + Pyruvate  (cytosol)
   Genes: CMLODL_05259
   Rhea 12653, 12654; KEGG R00214; MetaNetX MNXR101446

4. Malic enzyme (NADP), EC 1.1.1.40
   L-Malate + NADP+ => CO2 + NADPH + Pyruvate  (cytosol)
   Genes: CMLODL_03865 or CMLODL_05259
   Rhea 18253, 18254; KEGG R00216; MetaNetX MNXR101443

5. Inorganic diphosphatase, EC 3.6.1.1
   H2O + Diphosphate => H+ + 2 Phosphate  (cytosol)
   Genes: CMLODL_02093 or CMLODL_02469 or CMLODL_02506
   Rhea 24576, 24577; KEGG R00004; MetaNetX MNXR100808

6. Inorganic triphosphatase, EC 3.6.1.25
   H2O + Inorganic triphosphate => H+ + Phosphate + Diphosphate  (cytosol)
   Genes: CMLODL_02093 or CMLODL_02469
   Rhea 14157, 14158; KEGG R00138; MetaNetX MNXR103069

7. Phosphoenolpyruvate carboxylase, EC 4.1.1.31
   CO2 + H2O + Phosphoenolpyruvate => H+ + Oxaloacetate + Phosphate  (cytosol)
   Genes: CMLODL_01133
   Rhea 23072, 23073; KEGG R00345; MetaNetX MNXR103096

8. Phosphoenolpyruvate carboxykinase, EC 4.1.1.49
   ATP + Oxaloacetate => ADP + CO2 + Phosphoenolpyruvate  (cytosol)
   Genes: CMLODL_05402
   Rhea 18617, 18618; KEGG R00341; MetaNetX MNXR103099

Genes: CMLODL_02430, CMLODL_04915, CMLODL_05259, CMLODL_03865, CMLODL_02093, CMLODL_02469, CMLODL_02506, CMLODL_01133, CMLODL_05402

Subsystem: Anaplerotic Reactions